RS interactome in an organism or community that the file does not name
Subsystem of Core_model_1_0_0_alpha (Subasree514/Flux_Simulations), a genome-scale metabolic model of an organism or community that the file does not name. It holds 12 reactions.

1. Peroxynitrite:co2 (RS_19)
   Peroxynitrite + CARBON-DIOXIDE -> Nitrosoperoxycarbonate  (cytoplasm)

2. oh_rad:hco3 (RS_40)
   H2CO3 + Hydroxyl Radical -> Carbonate anion radical + H2O  (cytoplasm)

3. co3:oh_rad (RS_208)
   co3 + Hydroxyl Radical -> Carbonate anion radical + Hydroxide Ion  (cytoplasm)

4. no:o2s formation,Mitochondrial (RS_133_M)
   Peroxynitrite -> SUPER-OXIDE + Nitric oxide  (mitochondrion)

5. no- formation,Mitochondrial (RS_Plant_6_M)
   Peroxynitrite <-> Nitric oxide anion + OXYGEN-MOLECULE  (mitochondrion)

6. no2_rad formation,Mitochondrial (RS_Plant_7_M)
   H+ + Peroxynitrite -> Nitrogen Dioxide Radical + Hydroxyl Radical  (mitochondrion)

7. o2s:no,Peroxisomal (RS_133_X)
   Nitric oxide + SUPER-OXIDE -> Peroxynitrite  (peroxisome)

8. no:o2s,Chloroplastic (RS_133_CP)
   Nitric oxide + SUPER-OXIDE -> Peroxynitrite  (plastid)

9. cl:oh_rad (RS_Plant_18_C)
   Chloride + Hydroxyl Radical -> Chlorine radical + Hydroxide Ion  (cytoplasm)

10. no2:oh_rad (RS_plant_19_C)
   Nitrite + Hydroxyl Radical -> Nitrogen Dioxide Radical + Hydroxide Ion  (cytoplasm)

11. Peroxynitrate formation (RS_Plant_53_C)
   Nitrogen Dioxide Radical + SUPER-OXIDE -> Peroxynitrate  (cytoplasm)

12. hno2 formation (RS_Plant_25_C)
   Nitric Oxide + Hydroxyl Radical -> HNO2  (cytoplasm)